One subsystem of 384a_03182016 (cdanielmachado/kefir_paper), a genome-scale metabolic model of an organism or community that the file does not name: 58 reactions and 36 genes.
The model file names no subsystems; reactions are grouped by the subsystem or pathway that their identifiers have in BiGG, VMH, KEGG or MetaCyc, so a group may be only a fragment of its pathway.

1. Acetyl-CoA:acetoacetyl-CoA transferase, EC 2.8.3.8, 2.8.3.9
   Acetoacetate + Acetyl-CoA -> Acetoacetyl-CoA + Acetate  (cytosol)

2. N-Acetylneuraminate lyase, EC 4.1.3.3
   N-Acetylneuraminate -> N-Acetyl-D-mannosamine + Pyruvate  (cytosol)
   Genes: PROKKA_01066

3. Alcohol dehydrogenase (glycerol), EC 1.1.1.21, 1.1.1.72
   D-Glyceraldehyde + H+ + NADH <-> Glycerol + NAD+  (cytosol)
   Genes: PROKKA_00832 or PROKKA_01404

4. Glycerol kinase, EC 2.7.1.30
   ATP + Glycerol -> ADP + Glycerol 3-phosphate + H+  (cytosol)
   Genes: PROKKA_00607

5. Glycerol-3-phosphate dehydrogenase (NADP), EC 1.1.1.94
   Glycerol 3-phosphate + NADP+ <-> Dihydroxyacetone phosphate + H+ + NADPH  (cytosol)
   Genes: PROKKA_01883

6. Tagatose-bisphosphate aldolase, EC 4.1.2.40
   D-Tagatose 1,6-biphosphate <-> Dihydroxyacetone phosphate + Glyceraldehyde 3-phosphate  (cytosol)
   Genes: PROKKA_01736

7. Glycerol-3-phosphatase, EC 3.1.3.2, 3.1.3.21
   Glycerol 3-phosphate + H2O -> Glycerol + Phosphate  (cytosol)
   Genes: PROKKA_00270

8. N-acetylmannosamine 6-phosphate epimerase, EC 5.1.3.9
   N-Acetyl-D-mannosamine 6-phosphate <-> N-Acetyl-D-glucosamine 6-phosphate  (cytosol)
   Genes: PROKKA_01072

9. N-acetylglucosamine-6-phosphate deacetylase, EC 3.5.1.25
   N-Acetyl-D-glucosamine 6-phosphate + H2O -> Acetate + D-Glucosamine 6-phosphate  (cytosol)
   Genes: PROKKA_00842

10. Glucosamine-6-phosphate deaminase, EC 3.5.99.6
   D-Glucosamine 6-phosphate + H2O -> D-Fructose 6-phosphate + Ammonium  (cytosol)
   Genes: PROKKA_01540

11. D-fructose 6-phosphate phosphatase
   D-Fructose 6-phosphate + H2O -> D-Fructose + Phosphate  (cytosol)
   Genes: PROKKA_00226 or PROKKA_00270

12. Hexokinase (D-fructose:ATP), EC 2.7.1.1, 2.7.1.4
   ATP + D-Fructose -> ADP + D-Fructose 6-phosphate + H+  (cytosol)
   Genes: PROKKA_01026

13. Mannitol-1-phosphate 5-dehydrogenase, EC 1.1.1.17
   D-Mannitol 1-phosphate + NAD+ <-> D-Fructose 6-phosphate + H+ + NADH  (cytosol)

14. Mannose-6-phosphate isomerase, EC 5.3.1.8
   D-Mannose 6-phosphate <-> D-Fructose 6-phosphate  (cytosol)
   Genes: PROKKA_00328

15. Sorbitol-6-phosphate dehydrogenase, EC 1.1.1.140
   NAD+ + D-Sorbitol 6-phosphate <-> D-Fructose 6-phosphate + H+ + NADH  (cytosol)

16. 6-phospho-beta-glucosidase
   6-Phospho-beta-D-glucosyl-(1,4)-D-glucose + H2O -> D-Glucose 6-phosphate + D-Glucose  (cytosol)

17. Phosphoglucomutase, EC 5.4.2.2, 5.4.2.5, 5.4.2.8
   D-Glucose 1-phosphate <-> D-Glucose 6-phosphate  (cytosol)
   Genes: PROKKA_01821

18. Acetyl-CoA:butyrate-CoA transferase, EC 2.8.3.8
   Acetyl-CoA + Butyrate (n-C4:0) -> Acetate + Butanoyl-CoA  (cytosol)

19. Dihydroxyacetone phosphotransferase, EC 2.7.1.121
   Dihydroxyacetone + Phosphoenolpyruvate -> Dihydroxyacetone phosphate + Pyruvate  (cytosol)
   Genes: PROKKA_01725 and PROKKA_01726

20. D-fructose 1-phosphate phosphatase
   D-Fructose 1-phosphate + H2O -> D-Fructose + Phosphate  (cytosol)
   Genes: PROKKA_00226 or PROKKA_00270

21. Beta-fructofuranosidase, EC 3.2.1.26
   H2O + Sucrose 6-phosphate -> D-Fructose + D-Glucose 6-phosphate  (cytosol)
   Genes: PROKKA_01024

22. Fructose-1-phosphate kinase, EC 2.7.1.56
   ATP + D-Fructose 1-phosphate -> ADP + D-Fructose 1,6-bisphosphate + H+  (cytosol)
   Genes: PROKKA_00264

23. Aldose-1-epimerase, EC 5.1.3.3
   Beta D-Galactose -> D-Galactose  (periplasm)
   Genes: PROKKA_01351

24. Gamma-glutamyl-gamma-aminobutyric acid hydrolase, EC 3.5.1.94
   Gamma-glutamyl-gamma aminobutyric acid + H2O -> 4-Aminobutanoate + L-Glutamate  (cytosol)
   Genes: PROKKA_00064 or PROKKA_01886

25. Gamma glutamyl putrescine synthase, EC 6.3.1.11
   ATP + L-Glutamate + Putrescine -> ADP + Gamma-glutamyl-putrescine + H+ + Phosphate  (cytosol)

26. Gamma glutamyl putrescine oxidase
   Gamma-glutamyl-putrescine + H2O + O2 -> Gamma-glutamyl-gamma-butyraldehyde + Hydrogen peroxide + Ammonium  (cytosol)

27. Galactitol-1-phosphate dehydrogenase, EC 1.1.1.251
   Galactitol 1-phosphate + NAD+ <-> H+ + NADH + D-Tagatose 6-phosphate  (cytosol)

28. Phosphofructokinase, EC 2.7.1.11, 2.7.1.144, 2.7.1.56
   ATP + D-Tagatose 6-phosphate -> ADP + H+ + D-Tagatose 1,6-biphosphate  (cytosol)
   Genes: PROKKA_00264

29. B-galactosidase, EC 3.2.1.108, 3.2.1.23
   H2O + Lactose -> D-Galactose + D-Glucose  (cytosol)
   Genes: PROKKA_01559

30. 2-O-alpha-mannosyl-6-phosphate-D-glycerate hydrolase, EC 3.2.1.170
   H2O + 2(alpha-D-Mannosyl-6-phosphate)-D-glycerate -> (R)-Glycerate + D-Mannose 6-phosphate  (cytosol)
   Genes: PROKKA_00591

31. Mannose 6-phosphate phosphatase
   H2O + D-Mannose 6-phosphate -> D-Mannose + Phosphate  (cytosol)
   Genes: PROKKA_00226 or PROKKA_00270

32. Hexokinase (D-mannose:ATP), EC 2.7.1.1, 2.7.1.7
   ATP + D-Mannose -> ADP + H+ + D-Mannose 6-phosphate  (cytosol)
   Genes: PROKKA_01065

33. Phosphomannomutase, EC 5.4.2.8
   D-Mannose 1-phosphate <-> D-Mannose 6-phosphate  (cytosol)
   Genes: PROKKA_00047

34. Phosphoglycolate phosphatase, EC 3.1.3.18
   2-Phosphoglycolate + H2O -> Glycolate + Phosphate  (cytosol)
   Genes: PROKKA_00574

35. Glycolate oxidase
   Glycolate + Ubiquinone-8 -> Glyoxylate + Ubiquinol-8  (cytosol)
   Genes: PROKKA_00345

36. Glycolate oxidase
   Glycolate + Menaquinone 8 -> Glyoxylate + Menaquinol 8  (cytosol)
   Genes: PROKKA_00345

37. Glycolate oxidase
   2-Demethylmenaquinone 8 + Glycolate -> 2-Demethylmenaquinol 8 + Glyoxylate  (cytosol)
   Genes: PROKKA_00345

38. Phosphopentomutase, EC 5.4.2.2, 5.4.2.7
   Alpha-D-Ribose 1-phosphate <-> Alpha-D-Ribose 5-phosphate  (cytosol)
   Genes: PROKKA_00175

39. Ribose 5-phosphate phosphatase
   H2O + Alpha-D-Ribose 5-phosphate -> Phosphate + D-Ribose  (cytosol)
   Genes: PROKKA_00226 or PROKKA_00270

40. Phosphopentomutase 2 (deoxyribose), EC 5.4.2.7
   2-Deoxy-D-ribose 1-phosphate <-> 2-Deoxy-D-ribose 5-phosphate  (cytosol)
   Genes: PROKKA_00175

41. Deoxyribose-phosphate aldolase, EC 4.1.2.4
   2-Deoxy-D-ribose 5-phosphate -> Acetaldehyde + Glyceraldehyde 3-phosphate  (cytosol)
   Genes: PROKKA_00218

42. Sucrose hydrolyzing enzyme, EC 2.4.1.10, 2.4.1.4, 2.4.1.9, 3.2.1.10, 3.2.1.20, 3.2.1.26, 3.2.1.48
   H2O + Sucrose -> D-Fructose + D-Glucose  (cytosol)
   Genes: PROKKA_01024

43. Trehalose-6-phosphate hydrolase, EC 3.2.1.122, 3.2.1.93
   H2O + Alpha,alpha'-Trehalose 6-phosphate -> D-Glucose 6-phosphate + D-Glucose  (cytosol)
   Genes: PROKKA_00944

44. UDPglucose 4-epimerase, EC 5.1.3.2
   UDPglucose <-> UDPgalactose  (cytosol)
   Genes: PROKKA_00575 or PROKKA_01777 or PROKKA_01978

45. UDPglucose--hexose-1-phosphate uridylyltransferase, EC 2.7.7.12
   Alpha-D-Galactose 1-phosphate + UDPglucose <-> D-Glucose 1-phosphate + UDPgalactose  (cytosol)

46. Maltodextrin phosphorylase (maltopentaose), EC 2.4.1.1
   Maltopentaose + Phosphate <-> D-Glucose 1-phosphate + Maltotetraose  (cytosol)
   Genes: PROKKA_01467

47. Maltodextrin phosphorylase (maltohexaose), EC 2.4.1.1
   Maltohexaose + Phosphate <-> D-Glucose 1-phosphate + Maltopentaose  (cytosol)
   Genes: PROKKA_01467

48. Maltodextrin phosphorylase (maltoheptaose), EC 2.4.1.1
   Maltoheptaose + Phosphate <-> D-Glucose 1-phosphate + Maltohexaose  (cytosol)
   Genes: PROKKA_01467

49. Amylomaltase (maltohexaose), EC 2.4.1.25
   Maltose + Maltohexaose -> D-Glucose + Maltoheptaose  (cytosol)
   Genes: PROKKA_01468

50. Maltodextrin glucosidase (maltohexaose), EC 3.2.1.20
   H2O + Maltohexaose -> D-Glucose + Maltopentaose  (cytosol)

51. Amylomaltase (maltopentaose), EC 2.4.1.25
   Maltose + Maltopentaose -> D-Glucose + Maltohexaose  (cytosol)
   Genes: PROKKA_01468

52. Amylomaltase (maltotetraose), EC 2.4.1.25
   Maltose + Maltotetraose -> D-Glucose + Maltopentaose  (cytosol)
   Genes: PROKKA_01468

53. Maltodextrin glucosidase (maltotetraose)
   H2O + Maltotetraose -> D-Glucose + Maltotriose  (cytosol)

54. Amylomaltase (maltotriose), EC 2.4.1.25
   Maltose + Maltotriose -> D-Glucose + Maltotetraose  (cytosol)
   Genes: PROKKA_01468

55. Maltodextrin glucosidase (maltotriose), EC 3.2.1.20
   H2O + Maltotriose -> D-Glucose + Maltose  (cytosol)

56. Acetate-CoA ligase (ADP-forming), EC 6.2.1.13
   ATP + CoA + Propionate (n-C3:0) -> ADP + Phosphate + Propanoyl-CoA  (cytosol)

57. Phosphate acetyltransferase, EC 2.3.1.222, 2.3.1.8
   Phosphate + Propanoyl-CoA -> CoA + Propanoyl phosphate  (cytosol)
   Genes: PROKKA_00054

58. Propionate kinase, EC 2.7.2.15
   ADP + Propanoyl phosphate <-> ATP + Propionate (n-C3:0)  (cytosol)

Genes: PROKKA_01066, PROKKA_00842, PROKKA_00832, PROKKA_01404, PROKKA_01468, PROKKA_01072, PROKKA_01725, PROKKA_01726, PROKKA_00218, PROKKA_00226, PROKKA_00270, PROKKA_01024, PROKKA_00264, PROKKA_01883, PROKKA_01540, PROKKA_01351, PROKKA_00064, PROKKA_01886, PROKKA_00345, PROKKA_00607, PROKKA_01065, PROKKA_01026, PROKKA_01559, PROKKA_00328, PROKKA_00591, PROKKA_01467, PROKKA_00574, PROKKA_01821, PROKKA_00047, PROKKA_00175, PROKKA_00054, PROKKA_01736, PROKKA_00944, PROKKA_00575, PROKKA_01777, PROKKA_01978

Subsystem: Alternate Carbon Metabolism